beta-Alanine metabolism in an organism or community that the file does not name
Subsystem of Cyanothece_SEED_model (itsamit/Synechococcus-PCC11901), a genome-scale metabolic model of an organism or community that the file does not name. It holds 4 reactions and 4 genes.
The model file names no subsystems; reactions are grouped by the subsystem or pathway that their identifiers have in BiGG, VMH, KEGG or MetaCyc, so a group may be only a fragment of its pathway.

reaction | equation | compartment | EC | gene rule | PMID
rxn00658_c0: N-Acetyl-beta-alanine amidohydrolase | H2O + N-Acetyl-beta-alanine ⇌ Acetate + beta-Alanine | cytosol_0 | 3.5.1.21 | fig|6666666.590271.peg.551 | -
rxn01791_c0: Pantoate beta alanine ligase AMP forming | ATP + beta-Alanine + Pantoate → PPi + AMP + 2 H+ + PAN | cytosol_0 | 6.3.2.1 | fig_FEK30_RS05785 | -
rxn02182_c0: beta alanyl CoA ammonia lyase acryloyl CoA forming | beta-Alanyl-CoA ⇌ NH3 + Acrylyl-CoA | cytosol_0 | 4.3.1.6 | fig|6666666.590271.peg.188 | -
rxn00346_c0: L aspartate 1 carboxy lyase beta alanine forming | L-Aspartate + H+ → CO2 + beta-Alanine | cytosol_0 | 4.1.1.11, 4.1.1.15 | fig_FEK30_RS02265 | -

Genes: fig|6666666.590271.peg.551, fig|6666666.590271.peg.188, fig_FEK30_RS02265, fig_FEK30_RS05785